Leucine Degradation and HMG-CoA Metabolism in Sinorhizobium meliloti 1021
Subsystem of Sinorhizobium meliloti 1021 SEED model (ModelSEED/ProjectNotebooks), a genome-scale metabolic model of Sinorhizobium meliloti 1021. It holds 9 reactions and 13 genes.

1. (S)-3-Hydroxy-3-methylglutaryl-CoA hydro-lyase (rxn01504), EC 4.2.1.18
   HMG-CoA <=> H2O + 3-Methylglutaconyl-CoA  (cytosol)
   Genes: peg.5340

2. 3-Methylcrotonoyl-CoA:carbon-dioxide ligase (ADP-forming) (rxn02889), EC 6.4.1.4
   ATP + H2CO3 + Dimethylacryloyl-CoA <=> ADP + Phosphate + H+ + 3-Methylglutaconyl-CoA  (cytosol)
   Genes: (peg.5336) or (peg.5338)

3. L-Leucine:2-oxoglutarate aminotransferase (rxn00806), EC 2.6.1.6
   2-Oxoglutarate + L-Leucine <=> L-Glutamate + 4MOP  (cytosol)
   Genes: (peg.1515) or (peg.2265)

4. rxn07432, EC 1.2.4.4
   TPP + H+ + 4MOP => CO2 + 3-Methyl-1-hydroxybutyl-TPP  (cytosol)
   Genes: (peg.4226 and peg.4227) or (peg.4658)

5. rxn07433, EC 1.2.4.4
   Lipoamide + 3-Methyl-1-hydroxybutyl-TPP <=> TPP + S-(3-Methylbutanoyl)-dihydrolipoamide-E  (cytosol)
   Genes: (peg.4226 and peg.4227) or (peg.4658)

6. 3-methylbutanoyl-CoA:enzyme N6-(dihydrolipoyl)lysine (rxn06586), EC 2.3.1.168
   Dihydrolipoamide + Isovaleryl-CoA <=> CoA + S-(3-Methylbutanoyl)-dihydrolipoamide-E  (cytosol)
   Genes: (peg.4228) or (peg.4657)

7. 3-Methylbutanoyl-CoA:(acceptor) 2,3-oxidoreductase (rxn02866), EC 1.3.99.3
   FAD + Isovaleryl-CoA <=> FADH2 + Dimethylacryloyl-CoA  (cytosol)
   Genes: peg.5335

8. (S)-3-Hydroxy-3-methylglutaryl-CoA acetoacetate-lyase (rxn00991), EC 4.1.3.4
   HMG-CoA <=> Acetyl-CoA + Acetoacetate  (cytosol)
   Genes: peg.5339

9. Acetoacetate:CoA ligase (AMP-forming) (rxn00988), EC 6.2.1.16
   ATP + CoA + H+ + Acetoacetate => PPi + AMP + Acetoacetyl-CoA  (cytosol)
   Genes: peg.2013